# Cardiolipin Biosynthesis CL(10:0/14:0/14:1(11Z)/24:1(9Z)) (SMP0003236, PW004034)

Organism: Saccharomyces cerevisiae
Category: Metabolite Pathway / Metabolic

## Summary
The biosynthesis of cardiolipin (CL) begins in the endoplasmic reticulum. Glycerone phosphate interacts with an NADPH resulting in the release of NADP and glycerol 3-phosphate. Glycerol 3-phosphate reacts with glycerol-3-phosphate O-acyltransferase resulting in the release of 1-acyl-sn-glycerol 3-phosphate (lysophosphatidic acid or LysoPA). The resulting compound reacts with an acyl-CoA via lysophosphatidate acyltransferase, resulting in the release of a phosphatidic acid (PA or 1,2-diacyl-sn-glycerol 3-phosphate). Phosphatidic acid is transported to the mitochondrial outer membrane. Once in, it gets transported into the mitochondrial inner membrane. The phosphatidic acid reacts with cytidine triphosphate through a phosphatidate cytidyltransferase resulting in the release of a CDP-diacylglycerol (CDP-DG). The resulting compound reacts with a glycerol 3-phosphate through a CDP-diacylglycerol-glycerol-3-phosphate 3-phosphatidyltransferase resulting in the release of cytidine monophosphate and phosphatidylglycerophosphate (PGP). PGP reacts with phosphatidylglycerophosphatase GEP4 resulting in the release of phosphatidylglycerol (PG). PG reacts with a CDP-DG through a cardiolipin synthase resulting in the release of CL and cytidine monophosphate. Cardiolipin remodelling begins with the removal of an acyl chain to form 1-monolysocardiolipin (1-MLCL) via the lipase Cld1p. This is followed by the enzyme Taz1p transferring an acyl chain from a phospholipid (e.g. phosphatidylcholine) to reform cardiolipin.

## Reactions and transport
1. Hydrogen Ion + Glycerone phosphate + NADPH => NADP + Glycerol 3-phosphate
2. (2E)-Hexadecenoyl-CoA + Glycerol 3-phosphate => Coenzyme A + 1-palmitoylglycerol 3-phosphate; enzyme: Glycerol-3-phosphate O-acyltransferase (GPT2, SCT1)
3. Palmityl-CoA + 1-palmitoylglycerol 3-phosphate => Coenzyme A + PA(10:0/14:0); enzyme: oleoyl-CoA: lysophosphatidate acyltransferase (LOA1, ALE1, TGL4, SLC1, TGL5)
4. Transport: PA(10:0/14:0) [Mitochondrial Outer Membrane] => PA(10:0/14:0) [Inner Membrane]; transporter: Ups1/Mdm35p heterodimer (UPS1, MDM35)
5. Transport: PA(10:0/14:0) [Endoplasmic Reticulum] => PA(10:0/14:0) [Mitochondrial Outer Membrane]; transporter: ERMES COMPLEX (MMM1, MDM12, MDM10, MDM34)
6. PA(10:0/14:0) + Cytidine triphosphate + Hydrogen Ion => CDP-DG(10:0/14:0) + Pyrophosphate; enzyme: Phosphatidate cytidylyltransferase (CDS1, TAM41); EC 2.7.7.41
7. CDP-DG(10:0/14:0) + Glycerol 3-phosphate => Cytidine monophosphate + PGP(16:0/16:0) + Hydrogen Ion; enzyme: CDP-diacylglycerol--glycerol-3-phosphate 3-phosphatidyltransferase (PGS1); EC 2.7.8.5
8. Water + PGP(16:0/16:0) => PG(16:0/16:0) + Phosphate; enzyme: Phosphatidylglycerophosphatase GEP4, mitochondrial (GEP4); EC 3.1.3.27
9. PG(16:0/16:0) + CDP-DG(14:1(11Z)/24:1(9Z)) => Cytidine monophosphate + CL(10:0/14:0/14:1(11Z)/24:1(9Z)) + Hydrogen Ion; enzyme: Cardiolipin synthase (CMP-forming) (CRD1); EC 2.7.8.41
10. CL(10:0/14:0/14:1(11Z)/24:1(9Z)) => CL(10:0/14:0/14:1(11Z)/24:1(9Z)) (the change is not specified)
11. CL(10:0/14:0/14:1(11Z)/24:1(9Z)) => 1-MLCL(0:0/16:0/16:0/16:0); enzyme: lipase Cldp1 (CENPK1137D_3078)
12. 1-MLCL(0:0/16:0/16:0/16:0) => 2-MLCL(16:0/16:0/16:0/0:0)
13. 2-MLCL(16:0/16:0/16:0/0:0) => 2-MLCL(16:0/16:0/16:0/0:0) (the change is not specified)
14. 2-MLCL(16:0/16:0/16:0/0:0) => CL(10:0/14:0/14:1(11Z)/24:1(9Z)); enzyme: transacylase Taz1p (CENPK1137D_1833)

## Proteins
Glycerol-3-phosphate O-acyltransferase 2 (GPT2, P36148); Glycerol-3-phosphate O-acyltransferase 1 (SCT1, P32784); acyl-CoA:lyso-phospholipid acyltransferase (ALE1, Q08548); Probable 1-acyl-sn-glycerol-3-phosphate acyltransferase (SLC1, P33333); Lipase 4 (TGL4, P36165); Lysophosphatidic acid:oleoyl-CoA acyltransferase 1 (LOA1, Q06508); Lipase 5 (TGL5, Q12043); CDP-diacylglycerol--glycerol-3-phosphate 3-phosphatidyltransferase (PGS1, P25578); Phosphatidate cytidylyltransferase, mitochondrial (TAM41, P53230); Phosphatidylglycerophosphatase GEP4, mitochondrial (GEP4, P38812); Protein UPS1, mitochondrial (UPS1, Q05776); Mitochondrial distribution and morphology protein 34 (MDM34, P53083); Phosphatidate cytidylyltransferase (CDS1, P38221); Mitochondrial distribution and morphology protein 35 (MDM35, O60200); Maintenance of mitochondrial morphology protein 1 (MMM1, P41800); Mitochondrial distribution and morphology protein 10 (MDM10, P18409); Mitochondrial distribution and morphology protein 12 (MDM12, Q92328); Cardiolipin synthase (CMP-forming) (CRD1, Q07560); lipase Cldp1 (CENPK1137D_3078, N1P9W4); transacylase Taz1p (CENPK1137D_1833, N1NWI7)

## Metabolites
(2E)-Hexadecenoyl-CoA; 1-MLCL(0:0/16:0/16:0/16:0); 1-palmitoylglycerol 3-phosphate; 2-MLCL(16:0/16:0/16:0/0:0); CDP-DG(10:0/14:0); CDP-DG(14:1(11Z)/24:1(9Z)); CL(10:0/14:0/14:1(11Z)/24:1(9Z)); Coenzyme A; Cytidine monophosphate; Cytidine triphosphate; Glycerol 3-phosphate; Glycerone phosphate; Hydrogen Ion; NADP; NADPH; PA(10:0/14:0); PG(16:0/16:0); PGP(16:0/16:0); Palmityl-CoA; Phosphate; Pyrophosphate; Water

## References
PMID 8196651, PMID 7961476, PMID 15210723, PMID 7476212, PMID 8789261, PMID 9169874, PMID 11544256, PMID 8196765, PMID 24374639, PMID 7608137, PMID 1332308, PMID 8972579, PMID 8203164